Sulfur metabolism in an organism or community that the file does not name
Subsystem of SRR9220518.asm1 (Gibbons-Lab/2021_microbiome_course_data), a genome-scale metabolic model of an organism or community that the file does not name. It holds 3 reactions.
The model file names no subsystems; reactions are grouped by the subsystem or pathway that their identifiers have in BiGG, VMH, KEGG or MetaCyc, so a group may be only a fragment of its pathway.

1. Aminoacetaldehyde oxidation (ALDD31)
   Aminoacetaldehyde + H2O + NAD+ <-> Glycine + 2 H+ + NADH  (cytosol)

2. Metanesulfonate reductase  NADPH2 (MSULR), EC 1.8.2.2
   Methanethiol + 3 H2O + 3 NADP+ <-> 4 H+ + Methanesulfonate + 3 NADPH  (cytosol)

3. PAPSSH, EC 3.6.2.2
   2 H+ + Adenosine 3',5'-bisphosphate + Sulfate <-> H2O + 3'-Phosphoadenylyl sulfate  (cytosol)